Unassigned in Escherichia coli KTE12
Subsystem of AGORA2 Escherichia coli KTE12, a genome-scale metabolic model of Escherichia coli KTE12, version 2.01. It holds 5 reactions and 9 genes.

1. Propanoate:CoA ligase (AMP-forming) irreversible (r0318i)
   ATP + H+ + Propionate => Propinol adenylate + Diphosphate  (cytosol)
   Genes: WP_000078239.1 or WCQ_RS21710

2. Propinol Adenylate:Coa Ligase (AMP-Forming) Ec:6.2.1.17 Ec:6.2.1.1 (r0220)
   Propinol adenylate + CoA <=> AMP + H+ + Propanoyl-CoA  (cytosol)
   Genes: WP_000078239.1 or WCQ_RS21710
   MetaNetX MNXR5630

3. ATP:(R)-Glycerate 3-Phosphotransferase Ec:2.7.1.31 (r0339)
   ATP + D-glycerate => 3-Phospho-D-glycerate + ADP + H+  (cytosol)
   Genes: (WP_001315307.1 or WCQ_RS17560 or WP_001299416.1) or (WP_000789751.1 or WCQ_RS07745 or WCQ_RS11805)
   MetaNetX MNXR2756

4. Isocitrate:NADP+ Oxidoreductase (Decarboxylating) Ec:1.1.1.42 (r0422)
   Isocitrate + NADP+ <=> oxalatosuccinate(3-) + H+ + NADPH  (cytosol)
   Genes: WCQ_RS14120
   KEGG R01899; MetaNetX MNXR105340

5. Oxalosuccinate:NADP+ Oxidoreductase (Decarboxylating) Ec:1.1.1.42 (r0082)
   oxalatosuccinate(3-) + H+ => 2-Oxoglutarate + CO2  (cytosol)
   Genes: WCQ_RS14120
   KEGG R00268; MetaNetX MNXR105305